One subsystem of Results_151012_ethanol_0.25_iMM904_NADcorrected_1127_FTHFLm_YPEtoh (tlawrence3/Tasmanian-Devil), a genome-scale metabolic model of Saccharomyces cerevisiae S288C: 10 reactions and 8 genes.
The model file names no subsystems; reactions are grouped by the subsystem or pathway that their identifiers have in BiGG, VMH, KEGG or MetaCyc, so a group may be only a fragment of its pathway.

- 5 O 1 Carboxyvinyl 3 phosphoshikimate => chorismate + Phosphate in the cytosol. Chorismate synthase (EC 4.2.3.5), encoded by ARO2 [YGL148W].
- chorismate => Prephenate in the cytosol. Chorismate mutase (EC 5.4.99.5), encoded by ARO7 [YPR060C].
- NAD+ + Prephenate => 3 4 Hydroxyphenyl pyruvate + CO2 + Nicotinamide adenine dinucleotide reduced in the cytosol. Prephenate dehydrogenase (EC 1.3.1.12), no gene assigned.
- 3 4 Hydroxyphenyl pyruvate + L_Glutamate => 2_Oxoglutarate + L_Tyrosine in the cytosol. Tyrosine transaminase  irreversible (EC 2.6.1.1, 2.6.1.5, 2.6.1.57), encoded by ARO8 [YGL202W] or ARO9 [YHR137W] or AAT2 [YLR027C].
- NADP+ + Prephenate => 3 4 Hydroxyphenyl pyruvate + CO2 + Nicotinamide adenine dinucleotide phosphate reduced in the cytosol. Prephenate dehydrogenase  NADP (EC 1.3.1.13), encoded by TYR1 [YBR166C].
- D Erythrose 4 phosphate + H2O + Phosphoenolpyruvate => 2 Dehydro 3 deoxy D arabino heptonate 7 phosphate + Phosphate in the mitochondrion. 2 deoxy D arabino heptulosonate 7 phosphate synthetase  mitochondrial (EC 2.5.1.54), encoded by ARO3 [YDR035W].
- 2 Dehydro 3 deoxy D arabino heptonate 7 phosphate => 3_Dehydroquinate + Phosphate in the cytosol. 3-dehydroquinate synthase (EC 4.2.3.4), encoded by ARO1 [YDR127W].
- 3_Dehydroquinate => 3_Dehydroshikimate + H2O in the cytosol. 3-dehydroquinate dehydratase, irreversible (EC 4.2.1.10), encoded by ARO1 [YDR127W].
- Acetyl_CoA + Spermine => N1_Acetylspermine + Coenzyme_A + H in the cytosol. Diamine transaminase (EC 2.3.1.57), no gene assigned.
- ATP + Shikimate => ADP + H + Shikimate 5 phosphate in the cytosol. Shikimate kinase (EC 2.7.1.71), encoded by ARO1 [YDR127W].

Genes: ARO7, ARO2, ARO3, ARO1, TYR1, ARO8, ARO9, AAT2

Subsystem: Tyrosine, Tryptophan, and Phenylalanine Metabolism